KBase model GCF_000190575.1: Arginine and proline metabolism
Organism: Phocaeicola salanitronis DSM 18170
16 reactions and 12 genes.
The model file names no subsystems; reactions are grouped by the subsystem or pathway that their identifiers have in BiGG, VMH, KEGG or MetaCyc, so a group may be only a fragment of its pathway.

1. Spermidine acetyltransferase (N8) (rxn09265_c0), EC 2.3.1.57
   Acetyl-CoA + Spermidine => CoA + H+ + N8-Acetylspermidine  (cytosol)
   Genes: BACSA_RS05180

2. L-arginine carboxy-lyase (agmatine-forming) (rxn00405_c0), EC 4.1.1.19
   L-Arginine + H+ => CO2 + Agmatine  (cytosol)
   Genes: BACSA_RS15275

3. Agmatine iminohydrolase (rxn01029_c0), EC 3.5.3.12
   H2O + Agmatine => NH3 + N-Carbamoylputrescine  (cytosol)
   Genes: BACSA_RS04000

4. ATP:N-acetyl-L-glutamate 5-phosphotransferase (rxn01917_c0), EC 2.7.2.8
   ATP + N-Acetyl-L-glutamate <=> ADP + n-acetylglutamyl-phosphate  (cytosol)
   Genes: BACSA_RS15285

5. N-acetyl-L-glutamate-5-semialdehyde:NADP+ 5-oxidoreductase (phosphrylating) (rxn02465_c0), EC 1.2.1.38
   NADPH + H+ + n-acetylglutamyl-phosphate => NADP + Phosphate + 2-Acetamido-5-oxopentanoate  (cytosol)
   Genes: BACSA_RS14330

6. N2-Acetyl-L-ornithine:2-oxoglutarate aminotransferase (rxn01637_c0), EC 2.6.1.11
   2-Oxoglutarate + N-Acetylornithine <=> L-Glutamate + 2-Acetamido-5-oxopentanoate  (cytosol)
   Genes: BACSA_RS14340

7. ATP:L-glutamate 5-phosphotransferase (rxn00179_c0), EC 2.7.2.11
   ATP + L-Glutamate <=> ADP + L-Glutamyl 5-phosphate  (cytosol)
   Genes: BACSA_RS09375

8. L-glutamate-5-semialdehyde:NADP+ 5-oxidoreductase (phosphorylating) (rxn02373_c0), EC 1.2.1.41
   NADPH + H+ + L-Glutamyl 5-phosphate => NADP + Phosphate + L-Glutamate5-semialdehyde  (cytosol)
   Genes: BACSA_RS07250

9. L-glutamate 5-semialdehyde dehydratase (spontaneous) (rxn02374_c0)
   L-Glutamate5-semialdehyde => H2O + H+ + 1-Pyrroline-5-carboxylate  (cytosol)

10. L-Proline:NADP+ 5-oxidoreductase (rxn00931_c0), EC 1.5.1.2
   NADP + L-Proline <=> NADPH + 2 H+ + 1-Pyrroline-5-carboxylate  (cytosol)
   Genes: BACSA_RS10365

11. L-Proline:NAD+ 5-oxidoreductase (rxn00929_c0), EC 1.5.1.2
   NAD + L-Proline <=> NADH + 2 H+ + 1-Pyrroline-5-carboxylate  (cytosol)
   Genes: BACSA_RS10365

12. L-Ornithine:2-oxo-acid aminotransferase (rxn00467_c0), EC 2.6.1.13
   L-Glutamate + L-Glutamate5-semialdehyde => 2-Oxoglutarate + Ornithine  (cytosol)

13. N2-Acetyl-L-ornithine amidohydrolase (rxn00469_c0), EC 3.5.1.14, 3.5.1.16
   H2O + N-Acetylornithine <=> Acetate + Ornithine  (cytosol)
   Genes: BACSA_RS10260

14. Carbamoyl-phosphate:L-ornithine carbamoyltransferase (rxn01019_c0), EC 2.1.3.3
   Ornithine + Carbamoylphosphate => Phosphate + H+ + Citrulline  (cytosol)
   Genes: BACSA_RS07245

15. L-ornithine carboxy-lyase (putrescine-forming) (rxn00470_c0), EC 4.1.1.17
   Ornithine + H+ => CO2 + Putrescine  (cytosol)

16. L-Arginine amidinohydrolase (rxn00394_c0), EC 3.5.3.1
   H2O + L-Arginine => Ornithine + Urea  (cytosol)
   Genes: BACSA_RS09820

Genes: BACSA_RS09375, BACSA_RS05180, BACSA_RS14340, BACSA_RS15275, BACSA_RS15285, BACSA_RS09820, BACSA_RS10365, BACSA_RS10260, BACSA_RS07250, BACSA_RS14330, BACSA_RS04000, BACSA_RS07245